Purine metabolism in an organism or community that the file does not name
Subsystem of model1 (rafaefarrukh/BSc_Thesis), a genome-scale metabolic model of an organism or community that the file does not name. It holds 5 reactions and 7 genes.
The model file names no subsystems; reactions are grouped by the subsystem or pathway that their identifiers have in BiGG, VMH, KEGG or MetaCyc, so a group may be only a fragment of its pathway.

reaction | equation | compartment | EC | gene rule | PMID
ATAH_1 | Allantoate + H2O <=> (-)-Ureidoglycolate + Urea | cytosol | - | MPDKNC_02795 or MPDKNC_03893 | -
DADNK: Deoxyadenosine kinase | ATP + Deoxyadenosine => ADP + DAMP + H+ | cytosol | 2.7.1.145, 2.7.1.74, 2.7.1.76 | MPDKNC_00026 | -
DGNSK: Deoxyguanosine kinase | ATP + Deoxyguanosine => ADP + DGMP + H+ | cytosol | 2.7.1.113, 2.7.1.145, 2.7.1.74 | MPDKNC_00027 | -
GNNUC: Ribosylpyrimidine nucleosidase | Guanosine + H2O => Guanine + D-Ribose | cytosol | 3.2.2.1, 3.2.2.8 | MPDKNC_00572 or MPDKNC_01773 | -
NDPK9: Nucleoside diphosphate kinase  ATPIDP | ATP + IDP <=> ADP + ITP | cytosol | 2.7.4.6 | MPDKNC_02713 | -

Genes: MPDKNC_02795, MPDKNC_03893, MPDKNC_00026, MPDKNC_00027, MPDKNC_00572, MPDKNC_01773, MPDKNC_02713